One subsystem of EMBL GEMs Eggerthella lenta DSM 2243, a genome-scale metabolic model of Eggerthella lenta DSM 2243: 85 reactions and 46 genes.
The model file names no subsystems; reactions are grouped by the subsystem or pathway that their identifiers have in BiGG, VMH, KEGG or MetaCyc, so a group may be only a fragment of its pathway.

- AMP + ATP <=> 2 ADP in the cytosol. Adenylate kinase (EC 2.7.4.3), encoded by LUA64_RS10460 [WP_009306335_1].
- AMP + GTP <=> ADP + GDP in the cytosol. Adentylate kinase (GTP) (EC 2.7.4.4), encoded by LUA64_RS10460 [WP_009306335_1].
- ATP => CAMP + Diphosphate in the cytosol. Adenylate cyclase (EC 4.6.1.1), encoded by WP_009608449.1.
- CAMP + H2O => AMP + H+ in the cytosol. 3',5'-cyclic-nucleotide phosphodiesterase (EC 3.1.4.53), encoded by LUA64_RS01340 [WP_009305864_1] or WP_015760118.1.
- 2 ATP + H+ => P1,P4-Bis(5'-adenosyl) tetraphosphate + Diphosphate in the cytosol. Ap4A synthetase (EC 2.7.7), encoded by WP_009306420.1.
- P1,P4-Bis(5'-adenosyl) tetraphosphate + H2O => 2 ADP + 2 H+ in the cytosol. Ap4A hydrolase (EC 3.6.1.41), no gene assigned.
- ATP + H+ + H2O => ITP + Ammonium in the cytosol. ATP amine hydrolysis (spontaneous) (EC 3.5.4.18), spontaneous (no gene).
- AMP + ITP <=> ADP + IDP in the cytosol. Adentylate kinase (ITP), encoded by LUA64_RS10460 [WP_009306335_1].
- H2O + ITP => H+ + IDP + Phosphate in the cytosol. Nucleoside-triphosphatase (ITP) (EC 3.6.1.5), encoded by rsgA [WP_009608452_1].
- H2O + ITP => H+ + IMP + Diphosphate in the cytosol. Nucleoside triphosphate pyrophosphorylase (itp) (EC 3.6.1.8), encoded by mazG [WP_009305793_1] or rdgB [WP_015760860_1].
- Cytosine + H+ + H2O => Ammonium + Uracil in the cytosol. Cytosine deaminase (EC 3.5.4.1), encoded by LUA64_RS00430 [WP_009305665_1].
- Deoxyuridine + Phosphate <=> 2-Deoxy-D-ribose 1-phosphate + Uracil in the cytosol. Deoxyuridine phosphorylase (EC 2.4.2.4), encoded by LUA64_RS09045 [WP_009304254_1].
- Deoxyadenosine + Phosphate <=> 2-Deoxy-D-ribose 1-phosphate + Adenine in the cytosol. Purine-nucleoside phosphorylase (Deoxyadenosine) (EC 2.4.2.1), encoded by LUA64_RS09045 [WP_009304254_1].
- Deoxyguanosine + Phosphate <=> 2-Deoxy-D-ribose 1-phosphate + Guanine in the cytosol. Purine-nucleoside phosphorylase (Deoxyguanosine) (EC 2.4.2.4), encoded by LUA64_RS09045 [WP_009304254_1].
- Deoxyinosine + Phosphate <=> 2-Deoxy-D-ribose 1-phosphate + Hypoxanthine in the cytosol. Purine-nucleoside phosphorylase (Deoxyinosine) (EC 2.4.2.4), encoded by LUA64_RS09045 [WP_009304254_1].
- H2O + Hypoxanthine + NAD+ => H+ + NADH + Xanthine in the cytosol. Hypoxanthine dehydrogenase (EC 1.17.1.4), encoded by WP_009306439.1.
- Phosphate + Xanthosine <=> Alpha-D-Ribose 1-phosphate + Xanthine in the cytosol. Purine-nucleoside phosphorylase (Xanthosine) (EC 2.4.2.1), encoded by LUA64_RS09045 [WP_009304254_1].
- Adenosine + Phosphate <=> Adenine + Alpha-D-Ribose 1-phosphate in the cytosol. Purine-nucleoside phosphorylase (Adenosine) (EC 2.4.2.1), encoded by LUA64_RS09045 [WP_009304254_1].
- Adenine + H+ + H2O => Hypoxanthine + Ammonium in the cytosol. Adenine deaminase (EC 3.5.4.2), encoded by WP_009304164.1 or WP_015760313.1.
- Hypoxanthine + 5-Phospho-alpha-D-ribose 1-diphosphate => IMP + Diphosphate in the cytosol. Hypoxanthine phosphoribosyltransferase (Hypoxanthine) (EC 2.4.2.8), encoded by WP_015761445.1.
- Inosine + Phosphate <=> Hypoxanthine + Alpha-D-Ribose 1-phosphate in the cytosol. Purine-nucleoside phosphorylase (Inosine) (EC 2.4.2.15), encoded by LUA64_RS09045 [WP_009304254_1].
- Guanosine + Phosphate <=> Guanine + Alpha-D-Ribose 1-phosphate in the cytosol. Purine-nucleoside phosphorylase (Guanosine) (EC 2.4.2.15), encoded by LUA64_RS09045 [WP_009304254_1].
- Guanine + 5-Phospho-alpha-D-ribose 1-diphosphate => GMP + Diphosphate in the cytosol. Guanine phosphoribosyltransferase (EC 2.4.2.8), encoded by WP_015761445.1.
- ATP + GMP <=> ADP + GDP in the cytosol. Guanylate kinase (GMP:ATP) (EC 2.7.4.8), encoded by gmk [WP_009608702_1].
- GMP + H2O => Guanosine + Phosphate in the cytosol. 5'-nucleotidase (GMP) (EC 3.1.3.5), encoded by LUA64_RS00910 [WP_015759872_1].
- H2O + NAD+ + Xanthine => H+ + NADH + Urate in the cytosol. Xanthine dehydrogenase (EC 1.17.1.4), encoded by WP_009306439.1.
- 5-Phospho-alpha-D-ribose 1-diphosphate + Xanthine => Diphosphate + Xanthosine 5'-phosphate in the cytosol. Xanthine phosphoribosyltransferase (EC 2.4.2.8), encoded by WP_009305325.1.
- H2O + Xanthosine 5'-phosphate => Phosphate + Xanthosine in the cytosol. 5'-nucleotidase (XMP) (EC 3.1.3.5), encoded by LUA64_RS00910 [WP_015759872_1].
- 5-Phospho-alpha-D-ribose 1-diphosphate + Uracil => Diphosphate + UMP in the cytosol. Uracil phosphoribosyltransferase (EC 2.4.2.9), encoded by upp [WP_009304829_1] or pyrR [WP_009307089_1].
- H2O + UMP => Phosphate + Uridine in the cytosol. 5'-nucleotidase (UMP) (EC 3.1.3.5), encoded by LUA64_RS00910 [WP_015759872_1].
- ATP + UMP <=> ADP + UDP in the cytosol. UMP kinase (EC 2.7.4.4), encoded by pyrH [WP_009306589_1] or WP_015760531.1.
- ATP + CMP <=> ADP + CDP in the cytosol. Cytidylate kinase (CMP) (EC 2.7.4.25), encoded by WP_015760531.1.
- ATP + CDP <=> ADP + CTP in the cytosol. Nucleoside-diphosphate kinase (ATP:CDP) (EC 2.7.4.6), encoded by ndk [WP_009304621_1].
- CTP + H2O => CDP + H+ + Phosphate in the cytosol. Nucleoside-triphosphatase (CTP) (EC 3.6.1.5), encoded by rsgA [WP_009608452_1].
- CDP + Reduced thioredoxin => DCDP + H2O + Oxidized thioredoxin in the cytosol. Ribonucleoside-diphosphate reductase (CDP) (EC 1.17.4.1), encoded by trxA [WP_009304247_1] or (WP_009305009.1 and WP_015761063.1).
- ATP + DCMP <=> ADP + DCDP in the cytosol. Cytidylate kinase (dCMP) (EC 2.7.4.25), encoded by WP_015760531.1.
- ATP + DCDP <=> ADP + DCTP in the cytosol. Nucleoside-diphosphate kinase (ATP:dCDP) (EC 2.7.4.6), encoded by ndk [WP_009304621_1].
- DCTP + H+ + H2O => DUTP + Ammonium in the cytosol. DCTP deaminase (EC 3.5.4.13), encoded by dcd [WP_009304624_1].
- DUTP + H2O => DUMP + H+ + Diphosphate in the cytosol. DUTP diphosphatase (EC 3.6.1.23), encoded by mazG [WP_009305793_1] or dut [WP_009307017_1].
- DUMP + H2O => Deoxyuridine + Phosphate in the cytosol. 5'-nucleotidase (dUMP) (EC 3.1.3.89), encoded by LUA64_RS00910 [WP_015759872_1].
- ATP + Deoxyuridine => ADP + DUMP + H+ in the cytosol. Deoxyuridine kinase (ATP:Deoxyuridine) (EC 2.7.1.21), no gene assigned.
- DUMP + 5,10-Methylenetetrahydrofolate => 7,8-Dihydrofolate + DTMP in the cytosol. Thymidylate synthase (EC 2.1.1.45), encoded by WP_009304323.1 or WP_009304741.1.
- ATP + DTMP <=> ADP + DTDP in the cytosol. DTMP kinase (EC 2.7.4.9), encoded by tmk [WP_009304721_1].
- ATP + DTDP <=> ADP + DTTP in the cytosol. Nucleoside-diphosphate kinase (ATP:dTDP) (EC 2.7.4.6), encoded by ndk [WP_009304621_1].
- DTTP + H2O => DTMP + H+ + Diphosphate in the cytosol. Nucleoside triphosphate pyrophosphorylase (dttp) (EC 3.6.1.19), encoded by mazG [WP_009305793_1].
- DTMP + H2O => Phosphate + Thymidine in the cytosol. 5'-nucleotidase (dTMP) (EC 3.1.3.89), encoded by LUA64_RS00910 [WP_015759872_1].
- ATP + Thymidine => ADP + DTMP + H+ in the cytosol. Thymidine kinase (ATP:thymidine) (EC 2.7.1.21), no gene assigned.
- ATP + DUMP <=> ADP + DUDP in the cytosol. Uridylate kinase (dUMP) (EC 2.7.4.9), encoded by pyrH [WP_009306589_1] or WP_015760531.1.
- ATP + DUDP <=> ADP + DUTP in the cytosol. Nucleoside-diphosphate kinase (ATP:dUDP) (EC 2.7.4.6), encoded by ndk [WP_009304621_1].
- DCTP + H2O => DCMP + H+ + Diphosphate in the cytosol. Nucleoside triphosphate pyrophosphorylase (dctp) (EC 3.6.1.65), encoded by mazG [WP_009305793_1].
- DCMP + H2O => Deoxycytidine + Phosphate in the cytosol. 5'-nucleotidase (dCMP) (EC 3.1.3.89), encoded by LUA64_RS00910 [WP_015759872_1].
- CTP + H2O => CMP + H+ + Diphosphate in the cytosol. Nucleoside triphosphate pyrophosphorylase (ctp) (EC 3.6.1.8), encoded by mazG [WP_009305793_1].
- CTP + Reduced thioredoxin => DCTP + H2O + Oxidized thioredoxin in the cytosol. Ribonucleoside triphosphate reductase  CTP (EC 1.17.4.2), encoded by WP_009306844.1 or LUA64_RS12090 [WP_015761255_1].
- 2 GTP => 2 Diphosphate + Cyclic diguanosine monophosphate in the cytosol. Diguanylate cyclase, encoded by LUA64_RS01805 [WP_009305970_1] or LUA64_RS12335 [WP_009306750_1] or LUA64_RS09260 [WP_009608261_1] or WP_009608961.1 or WP_015759784.1 or WP_015759997.1 or LUA64_RS06190 [WP_015760515_1] or WP_015761448.1 or WP_015761529.1 or WP_035584523.1.
- GTP + 2 H2O => GMP + 2 H+ + 2 Phosphate in the cytosol. GTP diphosphohydrolase (EC 3.6.1.5), encoded by WP_009306831.1.
- GTP + H+ + H2O => Ammonium + XTP in the cytosol. GTP amine hydrolysis (spontaneous), spontaneous (no gene).
- H2O + XTP => H+ + Diphosphate + Xanthosine 5'-phosphate in the cytosol. Nucleoside triphosphate pyrophosphorylase (xtp) (EC 3.6.1.66), encoded by rdgB [WP_015760860_1].
- GTP => 3',5'-Cyclic GMP + Diphosphate in the cytosol. Guanylate cyclase (EC 4.6.1.2), encoded by WP_009608449.1.
- 3',5'-Cyclic GMP + H2O => GMP + H+ in the cytosol. 3',5'-cyclic-nucleotide phosphodiesterase (EC 3.1.4.35), encoded by LUA64_RS01340 [WP_009305864_1].
- H2O + 5-Phosphoguanylyl(3->5)guanosine => 2 GMP + H+ in the cytosol. Linear diguanylate phosphodiesterase, no gene assigned.
- ATP + GDP <=> ADP + GTP in the cytosol. Nucleoside-diphosphate kinase (ATP:GDP) (EC 2.7.4.6), encoded by ndk [WP_009304621_1].
- ATP + UDP <=> ADP + UTP in the cytosol. Nucleoside-diphosphate kinase (ATP:UDP) (EC 2.7.4.6), encoded by ndk [WP_009304621_1].
- H2O + UTP => H+ + Diphosphate + UMP in the cytosol. Nucleoside triphosphate pyrophosphorylase (utp) (EC 3.6.1.8), encoded by mazG [WP_009305793_1].
- Reduced thioredoxin + UTP => DUTP + H2O + Oxidized thioredoxin in the cytosol. Ribonucleoside triphosphate reductase  UTP (EC 1.17.4.2), encoded by WP_009306844.1 or LUA64_RS12090 [WP_015761255_1].
- ATP + H+ + Nicotinate D-ribonucleotide <=> Deamino-NAD+ + Diphosphate in the cytosol. Nicotinate-nucleotide adenylyltransferase (EC 2.7.7.18), encoded by nadD [WP_009304127_1].
- CMP + H2O => Cytidine + Phosphate in the cytosol. 5'-nucleotidase (CMP) (EC 3.1.3.91), encoded by LUA64_RS00910 [WP_015759872_1].
- AMP + H2O => Adenosine + Phosphate in the cytosol. 5'-nucleotidase (AMP) (EC 3.1.3.5), encoded by LUA64_RS00910 [WP_015759872_1].
- Adenosine + ATP => ADP + AMP + H+ in the cytosol. Adenosine kinase (EC 2.7.1.74), encoded by LUA64_RS10460 [WP_009306335_1].
- GTP + H2O => GDP + H+ + Phosphate in the cytosol. Nucleoside-triphosphatase (GTP) (EC 3.6.5.6), encoded by rsgA [WP_009608452_1].
- GTP + H2O => GMP + H+ + Diphosphate in the cytosol. Nucleoside triphosphate pyrophosphorylase (gtp) (EC 3.6.1.8), encoded by mazG [WP_009305793_1].
- ATP + H2O => AMP + H+ + Diphosphate in the cytosol. Nucleoside triphosphate pyrophosphorylase (atp) (EC 3.6.1.8), encoded by mazG [WP_009305793_1].
- ADP + Reduced thioredoxin => DADP + H2O + Oxidized thioredoxin in the cytosol. Ribonucleoside-diphosphate reductase (ADP) (EC 1.17.4.1), encoded by trxA [WP_009304247_1] or (WP_009305009.1 and WP_015761063.1).
- ATP + DAMP <=> ADP + DADP in the cytosol. Deoxyadenylate kinase (EC 2.7.4.3), encoded by LUA64_RS10460 [WP_009306335_1] or WP_015760928.1.
- ATP + DADP <=> ADP + DATP in the cytosol. Nucleoside-diphosphate kinase (ATP:dADP) (EC 2.7.4.6), encoded by ndk [WP_009304621_1].
- DATP + H2O => DAMP + H+ + Diphosphate in the cytosol. Nucleoside triphosphate pyrophosphorylase (datp) (EC 3.6.1.19), encoded by mazG [WP_009305793_1].
- DAMP + H2O => Deoxyadenosine + Phosphate in the cytosol. 5'-nucleotidase (dAMP) (EC 3.1.3.89), encoded by LUA64_RS00910 [WP_015759872_1].
- Deoxyadenosine + H+ + H2O => Deoxyinosine + Ammonium in the cytosol. Deoxyadenosine deaminase (EC 3.5.4.4), no gene assigned.
- GDP + Reduced thioredoxin => DGDP + H2O + Oxidized thioredoxin in the cytosol. Ribonucleoside-diphosphate reductase (GDP) (EC 1.17.4.1), encoded by trxA [WP_009304247_1] or (WP_009305009.1 and WP_015761063.1).
- ATP + DGDP <=> ADP + DGTP in the cytosol. Nucleoside-diphosphate kinase (ATP:dGDP) (EC 2.7.4.6), encoded by ndk [WP_009304621_1].
- DGTP + H2O => DGMP + H+ + Diphosphate in the cytosol. Nucleoside triphosphate pyrophosphorylase (dgtp) (EC 3.6.1.19), encoded by mazG [WP_009305793_1].
- DGMP + H2O => Deoxyguanosine + Phosphate in the cytosol. 5'-nucleotidase (dGMP) (EC 3.1.3.89), encoded by LUA64_RS00910 [WP_015759872_1].
- DGTP + H2O => Deoxyguanosine + Inorganic triphosphate in the cytosol. Nucleoside triphosphate tripolyhydrolase (EC 3.1.5.1), encoded by WP_009609140.1.
- Reduced thioredoxin + UDP => DUDP + H2O + Oxidized thioredoxin in the cytosol. Ribonucleoside-diphosphate reductase (UDP) (EC 1.17.4.1), encoded by trxA [WP_009304247_1] or (WP_009305009.1 and WP_015761063.1).
- ATP + Reduced thioredoxin => DATP + H2O + Oxidized thioredoxin in the cytosol. Ribonucleoside triphosphate reductase  ATP (EC 1.17.4.2), encoded by WP_009306844.1 or LUA64_RS12090 [WP_015761255_1].
- GTP + Reduced thioredoxin => DGTP + H2O + Oxidized thioredoxin in the cytosol. Ribonucleoside triphosphate reductase  GTP (EC 1.17.4.2), encoded by WP_009306844.1 or LUA64_RS12090 [WP_015761255_1].

Subsystem: Nucleotide Salvage Pathway